# Cardiolipin Biosynthesis CL(16:0/i-19:0/21:0/22:0) (SMP0209059, PW210752)

Organism: Homo sapiens
Category: Metabolite Pathway / Metabolic

## Summary
Cardiolipin (CL) is an important component of the inner mitochondrial membrane where it constitutes about 20% of the total lipid composition. It is essential for the optimal function of numerous enzymes that are involved in mitochondrial energy metabolism (Wikipedia). Cardiolipin biosynthesis occurs mainly in the mitochondria, but there also exists an alternative synthesis route for CDP-diacylglycerol that takes place in the endoplasmic reticulum. This second route may supplement this pathway. All membrane-localized enzymes are coloured dark green in the image. First, dihydroxyacetone phosphate (or glycerone phosphate) from glycolysis is used by the cytosolic enzyme glycerol-3-phosphate dehydrogenase [NAD(+)] to synthesize sn-glycerol 3-phosphate. Second, the mitochondrial outer membrane enzyme glycerol-3-phosphate acyltransferase esterifies an acyl-group to the sn-1 position of sn-glycerol 3-phosphate to form 1-acyl-sn-glycerol 3-phosphate (lysophosphatidic acid or LPA). Third, the enzyme 1-acyl-sn-glycerol-3-phosphate acyltransferase converts LPA into phosphatidic acid (PA or 1,2-diacyl-sn-glycerol 3-phosphate) by esterifying an acyl-group to the sn-2 position of the glycerol backbone. PA is then transferred to the inner mitochondrial membrane to continue cardiolipin synthesis. Fourth, magnesium-dependent phosphatidate cytidylyltransferase catalyzes the conversion of PA into CDP-diacylglycerol. Fifth, CDP-diacylglycerol--glycerol-3-phosphate 3-phosphatidyltransferase synthesizes phosphatidylglycerophosphate (PGP). Sixth, phosphatidylglycerophosphatase and protein-tyrosine phosphatase dephosphorylates PGP to form phosphatidylglycerol (PG). Last, cardiolipin synthase catalyzes the synthesis of cardiolipin by transferring a phosphatidyl group from a second CDP-diacylglycerol to PG. It requires a divalent metal cation cofactor.

## References
PMID 16678169, PMID 21173190, PMID 22409430, PMID 16460752, PMID 24549054, PMID 7772607, PMID 14702039, PMID 17974005